iCTH665 (maranasgroup/iCTH669): Naphthalene degradation
Organism: an organism or community that the file does not name
6 reactions and 4 genes.
The model file names no subsystems; reactions are grouped by the subsystem or pathway that their identifiers have in BiGG, VMH, KEGG or MetaCyc, so a group may be only a fragment of its pathway.

reaction | equation | compartment | EC | gene rule | PMID
NHMSCOAH: Naphthyl-2-hydroxymethylsuccinyl-CoA hydratase | Naphthyl-2-methylene-succinyl-CoA + H2O_c <-> Naphthyl-2-hydroxymethyl-succinyl CoA | cytosol | 4.2.1.- | GenBank_polysaccharide_biosynthesis_protein_CapD_Clo1313_2997 or GenBank_polysaccharide_biosynthesis_protein_CapD_Clo1313_0239 or GenBank_polysaccharide_biosynthesis_protein_CapD_Clo1313_2905 | -
HMBPAL: 2-hydroxy-3-methylbenzalpyruvate hydratase-aldolase | 2-Hydroxy-3-methylbenzalpyruvate + H2O_c -> 3-Methylsalicylaldehyde + Pyruvate_c | cytosol | 4.2.1.- | GenBank_polysaccharide_biosynthesis_protein_CapD_Clo1313_2997 or GenBank_polysaccharide_biosynthesis_protein_CapD_Clo1313_0239 or GenBank_polysaccharide_biosynthesis_protein_CapD_Clo1313_2905 | -
HMNOR: 1-hydroxymethylnaphthalene:NAD+ oxidoreductase | 1-Naphthalenemethanol + NAD_c <-> 1-Naphthaldehyde + H plus c + NADH_c | cytosol | 1.1.1.1 | GenBank_iron__containing_alcohol_dehydrogenase_Clo1313_1798 | -
NMOR: (2-naphthyl)methanol:NAD+ oxidoreductase | (2-Naphthyl)methanol + NAD_c <-> 2-Naphthaldehyde + H plus c + NADH_c | cytosol | 1.1.1.1 | GenBank_iron__containing_alcohol_dehydrogenase_Clo1313_1798 | -
HCBPHAL: 2-hydroxy-3-carboxy-benzalpyruvate hydratase-aldolase | 2-Hydroxy-3-carboxybenzalpyruvate + H2O_c -> 3-Formylsalicylic acid + Pyruvate_c | cytosol | 4.2.1.- | GenBank_polysaccharide_biosynthesis_protein_CapD_Clo1313_2997 or GenBank_polysaccharide_biosynthesis_protein_CapD_Clo1313_0239 or GenBank_polysaccharide_biosynthesis_protein_CapD_Clo1313_2905 | -
HOMBPAL: 2-hydroxy-4-hydroxymethylbenzalpyruvate hydratase-aldolase | 2-Hydroxy-4-hydroxymethylbenzalpyruvate + H2O_c -> 4-Hydroxymethylsalicylaldehyde + Pyruvate_c | cytosol | 4.2.1.- | GenBank_polysaccharide_biosynthesis_protein_CapD_Clo1313_2997 or GenBank_polysaccharide_biosynthesis_protein_CapD_Clo1313_0239 or GenBank_polysaccharide_biosynthesis_protein_CapD_Clo1313_2905 | -